One subsystem of Path2Models BMID000000142772, a genome-scale metabolic model of Pseudomonas stutzeri RCH2: 5 reactions and 7 genes.
The model assigns no subsystems; reactions are grouped by the KEGG pathway of their KEGG reaction, so a group may be only a fragment of its pathway. Arrows are two-way because the pipeline did not curate directions.

1. R03898, EC 4.2.1.35
   H2O + citraconate(2-) <=> D-erythro-3-methylmalate(2-)  (intracellular)
   Genes: Psest_2590 or Psest_2591

2. (2R,3S)-3-methylmalate:NAD+ oxidoreductase, EC 1.1.1.85, 1.1.1.n5
   NADH(2-) + CO(2) + 2-oxobutanoate <=> D-erythro-3-methylmalate(2-) + NAD(+)  (intracellular)
   Genes: Psest_2589

3. (R)-2-Methylmalate hydro-lyase, EC 4.2.1.35
   H2O + citraconate(2-) <=> D-citramalate(2-)  (intracellular)
   Genes: Psest_2590 or Psest_2591

4. pyruvate:pyruvate acetaldehydetransferase (decarboxylating), EC 2.2.1.6, 4.1.3.18
   H(+) + 2 pyruvate <=> CO(2) + 2-acetyllactate  (intracellular)
   Genes: Psest_1036 or Psest_1037

5. Itaconate:CoA ligase (ADP-forming), EC 6.2.1.5
   CoA + itaconate(2-) + ATP <=> itaconyl-CoA(5-) + ADP + phosphate  (intracellular)
   Genes: Psest_2490 or Psest_2491

Genes: Psest_2590, Psest_2591, Psest_2589, Psest_1036, Psest_1037, Psest_2490, Psest_2491

Subsystem: C5-Branched dibasic acid metabolism